Terpenoid backbone biosynthesis in an organism or community that the file does not name
Subsystem of AAA028P02 (celawson87/reverseEcology), a genome-scale metabolic model of an organism or community that the file does not name. It holds 10 reactions and 5 genes.
The model file names no subsystems; reactions are grouped by the subsystem or pathway that their identifiers have in BiGG, VMH, KEGG or MetaCyc, so a group may be only a fragment of its pathway.

1. ATP: 4-(Cytidine 5'-diphospho)-2-C-methyl-D-erythritol (rxn03908_c), EC 2.7.1.148
   ATP + 4--cytidine5-diphospho-2-C-methyl-D-erythritol <-> ADP + 2-phospho-4--cytidine5-diphospho-2-C-methyl-D-erythritol  (cytosol)
   Genes: AAA028P02_CDS_1276

2. 2-Phospho-4-(cytidine 5'-diphospho)-2-C-methyl-D-erythritol (rxn03910_c), EC 4.6.1.12
   2-phospho-4--cytidine5-diphospho-2-C-methyl-D-erythritol <-> CMP + 2-C-methyl-D-erythritol2-4-cyclodiphosphate  (cytosol)
   Genes: AAA028P02_CDS_1242

3. isopentenyl-diphosphate:NAD(P)+ oxidoreductase (rxn04113_c), EC 1.17.1.2
   NADPH + H+ + 1-Hydroxy-2-methyl-2-butenyl 4-diphosphate -> H2O + NADP + Isopentenyldiphosphate  (cytosol)
   Genes: AAA028P02_CDS_1303

4. trans,trans-Farnesyl-diphosphate:isopentenyl-diphosphate (rxn01486_c), EC 2.5.1.29
   Isopentenyldiphosphate + Farnesyldiphosphate -> PPi + Geranylgeranyl diphosphate  (cytosol)
   Genes: AAA028P02_CDS_1508

5. Geranyl-diphosphate:isopentenyl-diphosphate geranyltrans-transferase (rxn01466_c), EC 2.5.1.10
   Isopentenyldiphosphate + Geranyldiphosphate -> PPi + Farnesyldiphosphate  (cytosol)
   Genes: unknown genes and AAA028P02_CDS_1508 and unknown gene

6. Dimethylallyl-diphosphate:isopentenyl-diphosphate (rxn01213_c), EC 2.5.1.1
   Isopentenyldiphosphate + DMAPP -> PPi + Geranyldiphosphate  (cytosol)
   Genes: unknown genes and AAA028P02_CDS_1508 and unknown gene

7. dimethyallyl diphosphate:NADP+ oxidoreductase (rxn04996_c), EC 1.17.1.2
   NADPH + H+ + 1-Hydroxy-2-methyl-2-butenyl 4-diphosphate -> H2O + NADP + DMAPP  (cytosol)
   Genes: AAA028P02_CDS_1303

8. 1-Deoxy-D-xylulose-5-phosphate isomeroreductase (rxn03958_c), EC 1.1.1.267
   NADP + 2-C-methyl-D-erythritol4-phosphate <-> NADPH + H+ + 1-deoxy-D-xylulose5-phosphate  (cytosol)
   Genes: AAA028P02_CDS_1636

9. 1-hydroxy-2-methyl-2-(E)-butenyl 4-diphosphate reductase (ipdp) (rxn08756_c), EC 1.17.1.2
   NADH + H+ + 1-Hydroxy-2-methyl-2-butenyl 4-diphosphate -> H2O + NAD + Isopentenyldiphosphate  (cytosol)
   Genes: AAA028P02_CDS_1303

10. 1-hydroxy-2-methyl-2-(E)-butenyl 4-diphosphate reductase (dmpp) (rxn08352_c), EC 1.17.1.2
   NADH + H+ + 1-Hydroxy-2-methyl-2-butenyl 4-diphosphate -> H2O + NAD + DMAPP  (cytosol)
   Genes: AAA028P02_CDS_1303